Sphingolipid metabolism in Salmonella enterica subsp enterica serovar Agona str 66 F 99
Subsystem of AGORA2 Salmonella enterica subsp enterica serovar Agona str 66 F 99, a genome-scale metabolic model of Salmonella enterica subsp enterica serovar Agona str 66 F 99, version 2.01. It holds 10 reactions and 7 genes.

reaction | equation | compartment | EC | gene rule | PMID
N-Acetyl-D-galactosaminyl-(N-acetylneuraminyl)-D-galactosyl-D-glucosylceramide Hydrolase | N-Acetyl-D-galactosaminyl-1,4-beta-N-acetylneuraminyl-2,3-alpha-D- galactosyl-1,4-beta-D-glucosylceramide + H2O ⇌ N-acetylneuraminate + GA2 | cytosol | - | SA66_RS16010 or WP_000871527.1 | -
(N-Acetylneuraminyl)-D-galactosyl-D-glucosylceramide hydrolase | beta-D-Galactosyl-1,4-beta-D-glucosylceramide + N-acetylneuraminate ⇌ alpha-N-acetylneuraminosyl-(2->3)-beta-D-galactosyl-(1->4)-beta-D-glucosylceramide(1-) + H2O | cytosol | - | WP_000871527.1 or SA66_RS16010 | -
Phosphatidate Phosphatase | ceramide 1-phosphate(2-) + H2O → N-acylsphingosine + phosphate | cytosol | 3.1.3.4 | WP_000830109.1 | -
Sphingomyelin Synthase (Homo Sapiens) | N-acylsphingosine + Phosphatidylcholine → diglyceride + sphingomyelin betaine | cytosol | - | WP_000458893.1 | -
Sphingomyelin Phosphodiesterase | H2O + sphingomyelin betaine → choline phosphate(1-) + N-acylsphingosine + H+ | cytosol | 3.1.4.12 | SA66_RS21460 or WP_000589380.1 | -
S-Adenosyl-L-Methionine:Phosphodimethylethanolamine N-Methyltransferase | Phosphodimethylethanolamine + S-Adenosyl-L-methionine ⇌ S-Adenosyl-L-homocysteine + choline phosphate(1-) | cytosol | 2.1.1.103 | WP_000138962.1 | -
S-Adenosyl-L-Methionine:Methylethanolamine Phosphate N-Methyltransferase | N-methylethanolaminium phosphate(1-) + S-Adenosyl-L-methionine ⇌ Phosphodimethylethanolamine + S-Adenosyl-L-homocysteine + 2 H+ | cytosol | 2.1.1.103 | WP_000138962.1 | -
Phosphatidate Phosphatase | H2O + sphingosine 1-phosphate(1-) → phosphate + sphingosine(1+) | cytosol | 3.1.3.4 | WP_000830109.1 | -
Sialidase, Cytosol (Neu2) | N-acetylneuraminosyl-D-galactosyl-N-acetyl-D-galactosaminyl-(N-acetylneuraminosyl)-D-galactosyl-D-glucosylceramide dianion + H2O → N-acetylneuraminate + ganglioside GM1 | cytosol | - | WP_000871527.1 or SA66_RS16010 | -
3-Sn-Phosphatidate Phosphohydrolase Sphingolipid Metabolism | H2O + (2S,3R)-2-azaniumyl-3-hydroxyoctadecyl phosphate → phosphate + sphinganine(1+) | cytosol | 3.1.3.4 | WP_000830109.1 | -